Exchange/demand reaction in Klebsiella pneumoniae VAKPC270
Subsystem of AGORA2 Klebsiella pneumoniae VAKPC270, a genome-scale metabolic model of Klebsiella pneumoniae VAKPC270, version 2.01. It holds 254 reactions and 115 genes.
Reactions are grouped by the subsystem they have in other AGORA2 strains.

1. Demand for ATP, Cytosolic (DM_atp_c_)
   ATP + H2O → ADP + H+ + phosphate  (cytoplasm)

2. DNA replication (dreplication)
   → DNA replication  (cytoplasm)
   Genes: HK42_RS24140 and HK42_RS03765 and HK42_RS06830 and unknown genes and HK42_RS02170 and (HK42_RS05665 or WP_002913012.1) and unknown gene and HK42_RS23050 and (WP_004152644.1 or HK42_RS17870 or HK42_RS20180 or WP_004152654.1 or HK42_RS05640) and HK42_RS24135 and HK42_RS02205 and (HK42_RS11245 or WP_002901763.1) and HK42_RS25000 and unknown genes and (WP_002917631.1 or HK42_RS02000) and HK42_RS14380 and HK42_RS01610 and unknown genes and (WP_004151531.1 or HK42_RS24150) and HK42_RS07260

3. Protein biosynthesis (pbiosynthesis)
   → Protein biosynthesis  (cytoplasm)
   Genes: HK42_RS01060 and HK42_RS07865 and HK42_RS02405 and HK42_RS14545 and HK42_RS25010 and HK42_RS01115 and HK42_RS01065 and unknown gene and HK42_RS01080 and HK42_RS01175 and HK42_RS01010 and HK42_RS07240 and HK42_RS22890 and HK42_RS24130 and HK42_RS02680 and HK42_RS10775 and HK42_RS19460 and HK42_RS13575 and HK42_RS19475 and HK42_RS01090 and HK42_RS09340 and HK42_RS02410 and HK42_RS01125 and HK42_RS01005 and HK42_RS06490 and HK42_RS01035 and unknown gene and HK42_RS22045 and HK42_RS21145 and (HK42_RS23140 or HK42_RS0127300) and HK42_RS01030 and HK42_RS07875 and HK42_RS02685 and HK42_RS26380 and HK42_RS04720 and HK42_RS01025 and HK42_RS04725 and HK42_RS13745 and HK42_RS03810 and HK42_RS06505 and HK42_RS01055 and HK42_RS07885 and (HK42_RS00965 or WP_002919147.1) and HK42_RS06500 and (HK42_RS25695 or HK42_RS19280) and (HK42_RS23135 or HK42_RS29380) and HK42_RS01070 and HK42_RS01045 and HK42_RS13750 and HK42_RS01040 and HK42_RS01100 and HK42_RS01110 and unknown gene and HK42_RS10765 and HK42_RS20295 and HK42_RS04450 and HK42_RS00995 and HK42_RS07880 and HK42_RS07335 and HK42_RS06055 and (HK42_RS08675 or HK42_RS04865) and HK42_RS07870 and HK42_RS20335 and HK42_RS01120 and HK42_RS01085 and HK42_RS01095 and HK42_RS13570 and HK42_RS01075 and HK42_RS18550 and unknown gene and HK42_RS10770 and HK42_RS01050 and HK42_RS02005 and HK42_RS13855 and HK42_RS09350 and HK42_RS01105 and HK42_RS01015

4. RNA transcription (rtranscription)
   → RNA transcription  (cytoplasm)
   Genes: unknown gene and (HK42_RS28260 or WP_004151535.1) and unknown gene and HK42_RS10755 and (HK42_RS13835 or WP_002918252.1) and unknown gene and HK42_RS18735 and HK42_RS19465 and (HK42_RS01995 or WP_004144518.1) and HK42_RS02080 and HK42_RS10760 and HK42_RS01000 and HK42_RS00240

Boundary reactions, cytoplasm, leaves the system: 2-(Hydroxymethyl)phenol; 4-Hydroxy-benzyl alcohol; 5-deoxyribose; 5-Methylthio-D-ribose; S-Adenosyl-4-methylthio-2-oxobutanoate; Hydroquinone; Sodium; Biotin; 5-Deoxyadenosine; KDO(2)-lipid IV(A) with laurate; [ThiS protein].

Boundary reactions, cytoplasm, both ways: 4,5-dihydroxy-2,3-pentanedione; Produced biomass; 5,6-Dimethylbenzimidazole; Sulfur; Thiocarboxy-[ThiS protein].

Boundary reactions, extracellular, both ways: (S)-propane-1,2-diol; Propane-1,3-diol; 1,5-Diaminopentane; 2-Demethylmenaquinone 8; 2-Hydroxyphenylacetate; (3,4-dihydroxyphenyl)acetate; L-dopa; 3-Hydroxyphenylacetate; 4-Aminobutanoate; (4-hydroxyphenyl)acetaldehyde; 5-Aminosalicylic Acid (Mesalamine); 5-Fluorouracil; 7-Aminoclonazepam; chenodeoxycholate; L-cysteate(1-); L-arabinitol; Acetate; N-Acetyl-5-Aminosalicylic Acid; Acetaldehyde; N-acetyl-D-glucosamine; N-Acetylisoniazid; (R)-Acetoin; Adenosine; Adenosylcobalamin; 2-Oxoglutarate; D-alanine; L-alanine; L-alanyl-L-aspartate; L-alanyl-L-glutamine; L-alanyl-L-glutamate; L-alanylglycine; L-alanyl-L-histidine; L-alanyl-L-leucine; L-alanyl-L-threonine; Allantoin; 7-Amino Nitrozepam; L-arabinose; Arabinotriose; Arbutin; L-arginine; arsenite; arsenate; L-aspartate; (R)-3-hydroxybutyrate; R R 2 3 Butanediol; butanesulfonate; benzoate; Benzamide; calcium(2+); Cob(I)alamin; Cob(II)alamin; Cadmium; cellobiose; L-cysteinylglycine; Chloramphenicol; Choline; Cholate; Citrate; Chloride; Carbon dioxide; Co2+; cytosine; Cu2+; Cytidine; Clonazepam; 2-deoxyadenosine; deoxycholic acid; Deoxycytidine; Gemcitabine; 2,2-Difluorodeoxyuridine; glycochenodeoxycholate; Deoxyguanosine; 2,3-dihydroxicinnamic acid; 3-(2,3-Dihydroxyphenyl)propanoate; Diacetyl; Deoxyinosine; Dimethyl sulfide; Dimethyl sulfoxide; Dopamine; 2-deoxy-D-ribose; Deoxyuridine; Ethanolamine; ethanesulfonate; Ethanol; formaldehyde; 5-Fluorocytosine; Fe2+; Fe3+; Ferrichrome; Formate; D-Fructose; L-Fucose 1-phosphate; L-fucose; Fumarate; D-Glucose 6-phosphate; D-Galactose; D-Galactarate; D-Galactonate; galactitol; D-Galacturonate; D-Glucosamine; glycocholate; D-glucose; D-gluconate; D-glucarate(2-); D-glucuronate; L-glutamine; L-glutamate; Glycine; Glycyl-L-asparagine; Glycyl-L-aspartate; glycine betaine; Glycerol; Glycerol 3-phosphate; Gly-Cys; Glycyl-L-glutamine; Glycyl-L-glutamate; Glycylleucine; Glycyl-L-methionine; Glycylphenylalanine; Glycylproline; Glycyl-L-tyrosine; Guanosine; proton; Hydrogen; Water; Hexadecanoate (n-C16:0); hexanesulfonate; Hg2+; L-histidine; Hypoxanthine; L-isoleucine; myo-inositol; Inosine; Isethionic acid; Isoniazid; potassium; Kestose (2 fru, 1 glc inulin-type fructo-oligosaccharide); Kestopentaose (4 fru, 1 glc inulin-type fructo-oligosaccharide); Kestotetraose (3 fru, 1 glc inulin-type fructo-oligosaccharide); D-lactate; L-lactate; Lactulose; Lactose; L-leucine; L-lysine; L-malate; Maltose; Maltohexaose; maltotriose.

Boundary reactions, extracellular, both ways: D-Mannose; D-Mannose 6-phosphate; Melibiose; methanol; D-Methionine; L-methionine; L-methionyl-L-alanine; L-methionine-R-sulfoxide; L-Methionine Sulfoxide; magnesium; methylammonium; Mn2+; D-Mannitol; 3-(n-Morpholino)Propanesulfonic Acid; Menaquinone 8; methanesulfonate; Sodium; Nicotinate; Nicotinamide; Nitrosochloramphenicol; Ammonium; nickel; NMN; Nitrite; Nitrate; Nitrazepam, Benzalin, Neozepam; O2; octadecanoate (n-C18:0); Ornithine; oxalate(2-); Lead; p-Cresol; L-phenylalanine; Protoheme; hydrogenphosphate; Pimelate; (R)-Pantothenate; Diphosphate; Phenylpropanoate; L-proline; Putrescine; R406; R788 (Fostamatinib); Raffinose; D-ribose; Riboflavin; L-Rhamnose; Salicin; D-glucitol; selenate; selenite; D-serine; L-serine; Siroheme; sulfate; Spermidine; L-Sorbose; Stachyose; Succinate; Sucrose; sulfoacetate; Taurine; taurocholate; taurochenodeoxycholate; Taurodeoxycholic acid; Thiamin; L-threonine; Thymidine; trimethylamine; Trimethylamine N-oxide; Trehalose; L-tryptophan; thiosulfate(2-); tetradecanoate (n-C14:0); Tyramine; L-tyrosine; uracil; Urea; Uridine; L-valine; Xanthine; aldehydo-D-xylose; Xylooligosaccharide, xylotetraose; Zinc.